One carbon pool by folate in Timonella senegalensis JC301
Subsystem of 1095772.3 (emmamglass/ProbioticsAndWomensHealth), a genome-scale metabolic model of Timonella senegalensis JC301. It holds 14 reactions and 12 genes.
The model file names no subsystems; reactions are grouped by the subsystem or pathway that their identifiers have in BiGG, VMH, KEGG or MetaCyc, so a group may be only a fragment of its pathway.
The model names genes by KEGG entries, such as tmr:Tmar_0918. These are probably homologs, not this organism's own genes.

1. 10-Formyltetrahydrofolate:L-methionyl-tRNA N-formyltransferase, EC 2.1.2.9
   10-Formyltetrahydrofolate + L-Methionyl-tRNA <-> Tetrahydrofolate + N-Formylmethionyl-tRNA + H+  (cytosol)
   Genes: tmr:Tmar_0918 or ske:Sked_18090 or esi:Exig_1926 or thep:DYI95_004580

2. N2-Formyl-N1-(5-phospho-D-ribosyl)glycinamide formyltransferase, EC 2.1.2.2
   2 H+ + Tetrahydrofolate + N-Formyl-GAR <-> H2O + 5-10-Methenyltetrahydrofolate + GAR  (cytosol)
   Genes: ske:Sked_28120

3. Methenyltetrahydrofolate Cyclohydrolase, EC 3.5.4.9
   H+ + 10-Formyltetrahydrofolate <-> H2O + 5-10-Methenyltetrahydrofolate  (cytosol)
   Genes: ske:Sked_27930

4. Methylenetetrahydrofolate Dehydrogenase (Nadp+), EC 1.5.1.5
   NADPH + 5-10-Methenyltetrahydrofolate <-> NADP + 5-10-Methylenetetrahydrofolate  (cytosol)
   Genes: ske:Sked_27930

5. 5-Methyltetrahydrofolate:Nad+ Oxidoreductase, EC 1.5.1.20
   NADH + H+ + 5-10-Methylenetetrahydrofolate <-> 5-Methyltetrahydrofolate + NAD  (cytosol)
   Genes: bbar:RHAL1_02630 or jde:Jden_0190

6. 5,10-methylenetetrahydrofolate reductase (FADH)-(NADP), EC 1.5.1.20
   NADPH + H+ + 5-10-Methylenetetrahydrofolate <-> NADP + 5-Methyltetrahydrofolate  (cytosol)
   Genes: bbar:RHAL1_02630 or jde:Jden_0190

7. 5,6,7,8-Tetrahydrofolate:Nadp+ Oxidoreductase, EC 1.5.1.3
   Folate + 2 NADPH + 2 H+ <-> 2 NADP + Tetrahydrofolate  (cytosol)
   Genes: noz:DMB37_16590

8. 5,6,7,8-tetrahydrofolate:NADP+ oxidoreductase, EC 1.5.1.3
   NADP + Tetrahydrofolate <-> NADPH + H+ + Dihydrofolate  (cytosol)
   Genes: noz:DMB37_16590

9. Dihydrofolate:NAD+ oxidoreductase, EC 1.5.1.3
   NAD + Dihydrofolate <-> NADH + H+ + Folate  (cytosol)
   Genes: noz:DMB37_16590

10. 5,6,7,8-Tetrahydrofolate:NAD+ oxidoreductase, EC 1.5.1.3
   2 NAD + Tetrahydrofolate <-> 2 NADH + 2 H+ + Folate  (cytosol)
   Genes: noz:DMB37_16590

11. Dihydrofolate:NADP+ oxidoreductase, EC 1.5.1.3
   NADP + Dihydrofolate <-> NADPH + H+ + Folate  (cytosol)
   Genes: noz:DMB37_16590

12. 5,6,7,8-Tetrahydrofolate:NAD+ oxidoreductase, EC 1.5.1.3
   NADH + H+ + Dihydrofolate <-> NAD + Tetrahydrofolate  (cytosol)
   Genes: noz:DMB37_16590

13. RXN-6321, EC 2.1.2.10
   5-Formyltetrahydrofolate + H+ -> 5-10-Methenyltetrahydrofolate + H2O  (cytosol)
   Genes: naj:B1756_10535

14. 5-Formyltetrahydrofolate Cyclo-Ligase, EC 6.3.3.2
   ATP + 5-Formyltetrahydrofolate -> ADP + Phosphate + 5-10-Methenyltetrahydrofolate  (cytosol)
   Genes: jde:Jden_1969 or lpil:LIP_0154